Fatty acid elongation in Bilophila wadsworthia 3_1_6
Subsystem of 563192.3 (emmamglass/ProbioticsAndWomensHealth), a genome-scale metabolic model of Bilophila wadsworthia 3_1_6. It holds 8 reactions and 2 genes.
The model file names no subsystems; reactions are grouped by the subsystem or pathway that their identifiers have in BiGG, VMH, KEGG or MetaCyc, so a group may be only a fragment of its pathway.
Gene identifiers with a prefix, such as dex:HWD60_13890, appear to be sequence matches in KEGG and can belong to other species.

reaction | equation | compartment | EC | gene rule | PMID
Enoyl-Coa Hydratase (C8:0) | (S)-Hydroxyoctanoyl-CoA <=> (2E)-Octenoyl-CoA + H2O | cytosol | 4.2.1.17, 4.2.1.74 | dex:HWD60_13890 | -
Enoyl-Coa Hydratase (C6:0) | (S)-Hydroxyhexanoyl-CoA <=> (2E)-Hexenoyl-CoA + H2O | cytosol | 4.2.1.-, 4.2.1.17, 4.2.1.74 | dex:HWD60_13890 | -
Enoyl-Coa Hydratase (C14:0) | (S)-3-Hydroxytetradecanoyl-CoA <=> (2E)-Tetradecenoyl-CoA + H2O | cytosol | 4.2.1.17, 4.2.1.74 | dex:HWD60_13890 | -
Enoyl-Coa Hydratase (C12:0) | (S)-3-Hydroxydodecanoyl-CoA <=> (2E)-Dodecenoyl-CoA + H2O | cytosol | 4.2.1.17, 4.2.1.74 | dex:HWD60_13890 | -
Enoyl-Coa Hydratase (C10:0) | (S)-Hydroxydecanoyl-CoA <=> (2E)-Decenoyl-CoA + H2O | cytosol | 4.2.1.17, 4.2.1.74 | dex:HWD60_13890 | -
(3S)-3-Hydroxyacyl-CoA hydro-lyase | (S)-3-Hydroxyacyl-CoA <=> trans-2-Enoyl-CoA + H2O | cytosol | 4.2.1.-, 4.2.1.134, 4.2.1.17 | dex:HWD60_13890 | -
Enoyl-Coa Hydratase (C16:0) | (S)-3-Hydroxyhexadecanoyl-CoA <=> (2E)-Hexadecenoyl-CoA + H2O | cytosol | 4.2.1.17, 4.2.1.74 | dex:HWD60_13890 | -
Acetyl-Coa C-Acyltransferase, Putative / 3-Ketoacyl-Coa Thiolase, Putative | Acetyl-CoA + Butyryl-CoA <=> 3-Oxohexanoyl-CoA + CoA | cytosol | 2.3.1.16, 2.3.1.9 | cbk:CLL_A0490 | -